2702.164 (emmamglass/bacterialvaginosis_interactions): genome-scale metabolic model of Gardnerella vaginalis
File 2702.164.sbml in the GitHub repository emmamglass/bacterialvaginosis_interactions.

The model has 781 reactions, 850 metabolites and 386 genes. Metabolites by compartment: cytosol 746, extracellular 104.
The model file names no subsystems; reactions are grouped by the subsystem or pathway that their identifiers have in BiGG, VMH, KEGG or MetaCyc, so a group may be only a fragment of its pathway.

Subsystems (reactions, genes):
- Exchange and demand reactions: 105, 0
- Reactions with no subsystem: 86, 41
- Transport: 64, 0
- Purine metabolism: 60, 56
- Pyrimidine metabolism: 34, 35
- Fatty acid biosynthesis: 33, 5
- Metabolism of xenobiotics by cytochrome P450: 20, 2
- Glycolysis / Gluconeogenesis: 17, 24
- Cysteine and methionine metabolism: 15, 17
- Phenylalanine, tyrosine and tryptophan biosynthesis: 14, 16
- Pentose phosphate pathway: 14, 18
- One carbon pool by folate: 14, 9
- Starch and sucrose metabolism: 13, 15
- Arginine and proline metabolism: 13, 11
- Nicotinate and nicotinamide metabolism: 13, 14
- Amino sugar and nucleotide sugar metabolism: 12, 11
- Glycine, serine and threonine metabolism: 12, 12
- Pantothenate and CoA biosynthesis: 9, 6
- Alanine, aspartate and glutamate metabolism: 9, 12
- Terpenoid backbone biosynthesis: 9, 6
- Porphyrin and chlorophyll metabolism: 8, 12
- Peptidoglycan biosynthesis: 8, 6
- Fructose and mannose metabolism: 8, 8
- Folate biosynthesis: 8, 4
- Ubiquinone and other terpenoid-quinone biosynthesis: 7, 4
- Galactose metabolism: 7, 9
- Phenylalanine metabolism: 6, 9
- Drug metabolism - other enzymes: 6, 5
- Streptomycin biosynthesis: 6, 8
- Glycerophospholipid metabolism: 6, 5
- Sphingolipid metabolism: 6, 4
- Thiamine metabolism: 6, 4
- Riboflavin metabolism: 5, 4
- Tyrosine metabolism: 5, 5
- Propanoate metabolism: 5, 6
- Selenocompound metabolism: 4, 12
- Pyruvate metabolism: 4, 4
- Drug metabolism - cytochrome P450: 4, 2
- Valine, leucine and isoleucine degradation: 4, 3
- Glycerolipid metabolism: 4, 6
- Nitrogen metabolism: 3, 6
- Aminobenzoate degradation: 3, 3
- Valine, leucine and isoleucine biosynthesis: 3, 3
- Lysine biosynthesis: 3, 6
- Carbon fixation in photosynthetic organisms: 3, 4
- D-Glutamine and D-glutamate metabolism: 3, 5
- Glyoxylate and dicarboxylate metabolism: 3, 4
- Taurine and hypotaurine metabolism: 3, 2
- Vitamin B6 metabolism: 3, 2
- Fatty Acid Degradation: 2, 3
- Tryptophan metabolism: 2, 3
- Pentose and glucuronate interconversions: 2, 3
- Chloroalkane and chloroalkene degradation: 2, 4
- Naphthalene degradation: 2, 2
- Aminoacyl-tRNA biosynthesis: 2, 3
- D-Alanine metabolism: 2, 4
- Inositol phosphate metabolism: 2, 1
- Butanoate metabolism: 2, 2
- Glutathione metabolism: 2, 1
- Cyanoamino acid metabolism: 2, 1
- Methane metabolism: 2, 2
- Citrate cycle (TCA cycle): 2, 3
- Biotin metabolism: 2, 2
- Carotenoid biosynthesis: 2, 0
- pyoverdine I biosynthesis: 2, 0
- hypotaurine degradation: 2, 0
- fructoselysine and psicoselysine degradation: 2, 0
- archaetidylserine and archaetidylethanolamine biosynthesis: 2, 0
- Fatty acid elongation: 1, 1
- Styrene degradation: 1, 2
- molybdenum cofactor biosynthesis: 1, 2
- Biosynthesis of ansamycins: 1, 2
- Retinol metabolism: 1, 1
- Steroid hormone biosynthesis: 1, 1
- Glycosphingolipid biosynthesis - ganglio series: 1, 3
- enterobacterial common antigen biosynthesis: 1, 1
- Sulfur metabolism: 1, 1
- Histidine metabolism: 1, 1
- superpathway of seleno-compound metabolism: 1, 2
- Phenylpropanoid biosynthesis: 1, 1
- S-methyl-5'-thioadenosine degradation III: 1, 1
- Synthesis and degradation of ketone bodies: 1, 1
- N-Glycan biosynthesis: 1, 1
- Limonene and pinene degradation: 1, 1
- Caprolactam degradation: 1, 1
- Chlorocyclohexane and chlorobenzene degradation: 1, 1
- lactose degradation II: 1, 1
- Ascorbate and aldarate metabolism: 1, 1
- Butirosin and neomycin biosynthesis: 1, 1
- cyanate degradation: 1, 1
- superpathway of ergosterol biosynthesis I: 1, 0
- pyridoxal 5'-phosphate biosynthesis II: 1, 0
- poly(ribitol phosphate) wall teichoic acid biosynthesis I (B. subtilis): 1, 0
- assimilatory sulfate reduction II: 1, 0
- cellulose degradation I (cellulosome): 1, 0
- indole-3-acetate degradation: 1, 0
- L-methionine biosynthesis IV (archaea): 1, 0
- L-proline biosynthesis II (from arginine): 1, 0
- superpathway of phospholipid biosynthesis I (bacteria): 1, 0
- hydrogen production I: 1, 0
- iron reduction and absorption: 1, 0

Biomass reaction Biomass Reaction: 0.4 Protein biosynthesis + 0.15 RNA transcription + 0.05 DNA replication + 0.05 Lipid + 0.2 Cell Wall polymer + 0.2 Cofactor Pool + 20 H2O + 20 ATP => Biomass + 20 ADP + 20 Phosphate